No description (dengxiao01/model_contorl): Reactions with no subsystem
Organism: Bacillus anthracis
126 reactions and 137 genes.

1. mnxr113436, EC 1.1.1.85
   NADH + CO2 + 4-methyl-2-oxopentanoate <-> (2R,3S)-3-isopropylmalate + NAD(+)  (generic compartment 1)
   Genes: leuB;BA_1421;GBAA_1421;BAS1312
   Rhea 32271, 32272; KEGG R10052; MetaNetX MNXR113436

2. mnxr113536, EC 4.2.1.33
   (2S)-2-isopropylmalate <-> (2R,3S)-3-isopropylmalate  (generic compartment 1)
   Genes: leuC;BA_1422;GBAA_1422;BAS1313 or leuD;BA_1423;GBAA_1423;BAS1314
   Rhea 32287, 32288; KEGG R10170; MetaNetX MNXR113536

3. mnxr165835, EC 2.1.1.74
   5-methyluridine(54) in tRNA + (6S)-5,6,7,8-tetrahydrofolate + NAD(+) <-> uridine(54) in tRNA + NADH + (6R)-5,10-methylene-5,6,7,8-tetrahydrofolate  (generic compartment 1)
   Genes: trmFO;gid;BA_3970;GBAA_3970;BAS3683
   Rhea 16873, 16874; MetaNetX MNXR165835

4. mnxr171807, EC 2.1.1.74
   5-methyluridine(54) in tRNA + (6S)-5,6,7,8-tetrahydrofolate + NADP(+) <-> uridine(54) in tRNA + (6R)-5,10-methylene-5,6,7,8-tetrahydrofolate + NADPH  (generic compartment 1)
   Genes: trmFO;gid;BA_3970;GBAA_3970;BAS3683
   Rhea 62372, 62373; MetaNetX MNXR171807

5. mnxr165842, EC 2.1.2.10
   (R)-N(6)-dihydrolipoyl-L-lysyl-[protein] + (6R)-5,10-methylene-5,6,7,8-tetrahydrofolate + NH4(+) <-> (R)-N(6)-(S(8)-aminomethyldihydrolipoyl)-L-lysyl-[protein] + (6S)-5,6,7,8-tetrahydrofolate  (generic compartment 1)
   Genes: gcvT;BA_4449;GBAA_4449;BAS4131
   Rhea 16945, 16946; MetaNetX MNXR165842

6. mnxr166347, EC 2.1.2.9
   N-formyl-L-methionyl-tRNA(fMet) + (6S)-5,6,7,8-tetrahydrofolate <-> L-methionyl-tRNA(fMet) + (6S)-10-formyltetrahydrofolate  (generic compartment 1)
   Genes: fmt;BA_4004;GBAA_4004;BAS3717
   Rhea 24380, 24381; MetaNetX MNXR166347

7. mnxr168371, EC 2.3.1.286
   N(6)-acetyl-L-lysyl-[protein] + NAD(+) + H2O <-> L-lysyl-[protein] + nicotinamide + 2''-O-acetyl-ADP-D-ribose  (generic compartment 1)
   Genes: cobB;BA_3089;GBAA_3089;BAS2874
   Rhea 43636, 43637; MetaNetX MNXR168371

8. mnxr165895, EC 2.3.1.181
   octanoyl-[ACP] + L-lysyl-[protein] <-> holo-[ACP] + N(6)-octanoyl-L-lysyl-[protein]  (generic compartment 1)
   Genes: lipM;BA_4431;GBAA_4431;BAS4111
   Rhea 17665, 17666; MetaNetX MNXR165895

9. mnxr165507, EC 2.7.8.7
   holo-[ACP] + adenosine 3',5'-bisphosphate <-> apo-[ACP] + CoA  (generic compartment 1)
   Genes: acpS;BA_0250;GBAA_0250;BAS0236
   Rhea 12068, 12069; MetaNetX MNXR165507

10. mnxr168152, EC 2.3.1.47
   holo-[ACP] + CO2 + (S)-8-amino-7-oxononanoate <-> 6-carboxyhexanoyl-[ACP] + L-alanine  (generic compartment 1)
   Genes: bioF;BA_4339;GBAA_4339;BAS4026
   Rhea 42288, 42289; MetaNetX MNXR168152

11. mnxr165537, EC 6.1.1.7
   tRNA(Ala) + L-alanine + ATP <-> diphosphate + AMP + L-Alanyl-tRNA(Ala)  (generic compartment 1)
   Genes: alaS;BA_4616;GBAA_4616;BAS4284
   Rhea 12540, 12541; MetaNetX MNXR165537

12. mnxr168153, EC 2.3.1.274
   a fatty acyl-[ACP] + phosphate <-> holo-[ACP] + an acyl phosphate  (generic compartment 1)
   Genes: plsX;BA_3991;GBAA_3991;BAS3704
   Rhea 42292, 42293; MetaNetX MNXR168153

13. mnxr165815, EC 2.8.1.8
   2 oxidized [2Fe-2S]-[ferredoxin] + [[Fe-S] cluster scaffold protein carrying a second [4Fe-4S](2+) cluster] + N(6)-octanoyl-L-lysyl-[protein] + 2 (S)-S-adenosyl-L-methionine <-> 2 reduced [2Fe-2S]-[ferredoxin] + (R)-N(6)-dihydrolipoyl-L-lysyl-[protein] + [[Fe-S] cluster scaffold protein] + 2 5'-deoxyadenosine + 2 hydrogen sulfide + 4 Fe(3+) + 2 L-methionine  (generic compartment 1)
   Genes: lipA;BA_5205;GBAA_5205;BAS4840
   Rhea 16585, 16586; MetaNetX MNXR165815

14. mnxr166072, EC 1.18.1.2, 1.18.1.7
   2 oxidized [2Fe-2S]-[ferredoxin] + NADPH <-> 2 reduced [2Fe-2S]-[ferredoxin] + NADP(+)  (generic compartment 1)
   Genes: BA_0352;GBAA_0352;BAS0337 or BA_5160;GBAA_5160;BAS4797
   Rhea 20125, 20126; MetaNetX MNXR166072

15. mnxr166186, EC 2.8.1.6
   (4R,5S)-dethiobiotin + 2 reduced [2Fe-2S]-[ferredoxin] + [sulfur carrier]-SH + 2 (S)-S-adenosyl-L-methionine <-> 2 oxidized [2Fe-2S]-[ferredoxin] + [sulfur carrier]-H + 2 5'-deoxyadenosine + biotin + 2 L-methionine  (generic compartment 1)
   Genes: bioB;BA_4336;GBAA_4336;BAS4023
   Rhea 22060, 22061; MetaNetX MNXR166186

16. mnxr166331, EC 2.8.1.4
   2 oxidized [2Fe-2S]-[ferredoxin] + [ThiI sulfur-carrier protein]-L-cysteine + a 4-thiouridine in tRNA + diphosphate + AMP <-> 2 reduced [2Fe-2S]-[ferredoxin] + [ThiI sulfur-carrier protein]-S-sulfanyl-L-cysteine + a uridine in tRNA + ATP  (generic compartment 1)
   Genes: thiI;BA_4899;GBAA_4899;BAS4545
   Rhea 24176, 24177; MetaNetX MNXR166331

17. mnxr166356, EC 1.17.7.4
   2 oxidized [2Fe-2S]-[ferredoxin] + isopentenyl diphosphate + H2O <-> 2 reduced [2Fe-2S]-[ferredoxin] + (2E)-4-hydroxy-3-methylbut-2-enyl diphosphate  (generic compartment 1)
   Genes: ispH;lytB;BA_4511;GBAA_4511;BAS4190
   Rhea 24488, 24489; MetaNetX MNXR166356

18. mnxr166373, EC 1.17.7.4
   2 oxidized [2Fe-2S]-[ferredoxin] + dimethylallyl diphosphate + H2O <-> 2 reduced [2Fe-2S]-[ferredoxin] + (2E)-4-hydroxy-3-methylbut-2-enyl diphosphate  (generic compartment 1)
   Genes: ispH;lytB;BA_4511;GBAA_4511;BAS4190
   Rhea 24825, 24826; MetaNetX MNXR166373

19. mnxr168241, EC 2.1.1.192
   2 oxidized [2Fe-2S]-[ferredoxin] + 2-methyladenosine(2503) in 23S rRNA + S-adenosyl-L-homocysteine + 5'-deoxyadenosine + L-methionine <-> 2 reduced [2Fe-2S]-[ferredoxin] + adenosine(2503) in 23S rRNA + 2 (S)-S-adenosyl-L-methionine  (generic compartment 1)
   Genes: rlmN;BA_4002;GBAA_4002;BAS3715
   Rhea 42916, 42917; MetaNetX MNXR168241

20. mnxr168323, EC 2.1.1.192
   2 oxidized [2Fe-2S]-[ferredoxin] + 2-methyladenosine(37) in tRNA + S-adenosyl-L-homocysteine + 5'-deoxyadenosine + L-methionine <-> 2 reduced [2Fe-2S]-[ferredoxin] + adenosine(37) in tRNA + 2 (S)-S-adenosyl-L-methionine  (generic compartment 1)
   Genes: rlmN;BA_4002;GBAA_4002;BAS3715
   Rhea 43332, 43333; MetaNetX MNXR168323

21. mnxr166489, EC 2.5.1.75
   adenosine(37) in tRNA + dimethylallyl diphosphate <-> N(6)-dimethylallyladenosine(37) in tRNA + diphosphate  (generic compartment 1)
   Genes: miaA;BA_3843;GBAA_3843;BAS3560
   Rhea 26482, 26483; MetaNetX MNXR166489

22. mnxr167258, EC 2.8.4.3
   N(6)-dimethylallyladenosine(37) in tRNA + [sulfur carrier]-SH + 2 (S)-S-adenosyl-L-methionine + AH2 <-> 2-methylsulfanyl-N(6)-dimethylallyladenosine(37) in tRNA + [sulfur carrier]-H + S-adenosyl-L-homocysteine + 5'-deoxyadenosine + A + L-methionine  (generic compartment 1)
   Genes: miaB;BA_3908;GBAA_3908;BAS3621
   Rhea 37067, 37068; MetaNetX MNXR167258

23. mnxr106426, EC 3.5.4.28
   S-adenosyl-L-homocysteine + H(+) + H2O <-> S-inosyl-L-homocysteine + NH4(+)  (generic compartment 1)
   Genes: mtaD;BA_1865;GBAA_1865;BAS1729
   Rhea 20716, 20717; KEGG R00193; MetaNetX MNXR106426

24. mnxr170370, EC 2.3.2.13
   L-glutaminyl-[protein] + L-lysyl-[protein] <-> [protein]-L-lysyl-N(6)-5-L-glutamyl-[protein] + NH4(+)  (generic compartment 1)
   Genes: tgl;BA_4173;GBAA_4173;BAS3875
   Rhea 54816, 54817; MetaNetX MNXR170370

25. mnxr165851, EC 2.1.1.197
   malonyl-[ACP] methyl ester + S-adenosyl-L-homocysteine <-> (S)-S-adenosyl-L-methionine + carboxyacetyl-[acyl-carrier protein]  (generic compartment 1)
   Genes: bioC;BA_4337;GBAA_4337;BAS4024
   Rhea 17105, 17106; MetaNetX MNXR165851

26. mnxr166032, EC 2.1.1.182
   adenosine(1518)/adenosine(1519) in 16S rRNA + 4 (S)-S-adenosyl-L-methionine <-> N(6)-dimethyladenosine(1518)/N(6)-dimethyladenosine(1519) in 16S rRNA + 4 S-adenosyl-L-homocysteine  (generic compartment 1)
   Genes: rsmA;ksgA;BA_0039;GBAA_0039;BAS0040
   Rhea 19609, 19610; MetaNetX MNXR166032

27. mnxr167225, EC 2.1.1.228
   guanosine(37) in tRNA + (S)-S-adenosyl-L-methionine <-> N(1)-methylguanosine(37) in tRNA + S-adenosyl-L-homocysteine  (generic compartment 1)
   Genes: trmD;BA_3979;GBAA_3979;BAS3692
   Rhea 36899, 36900; MetaNetX MNXR167225

28. mnxr168197, EC 2.1.1.163
   a menaquinol + S-adenosyl-L-homocysteine <-> a 2-demethylmenaquinol + (S)-S-adenosyl-L-methionine  (generic compartment 1)
   Genes: menG;BA_1534;GBAA_1534;BAS1423
   Rhea 42640, 42641; MetaNetX MNXR168197

29. mnxr166753, EC 2.4.99.17
   7-aminomethyl-7-carbaguanosine(34) in tRNA + (S)-S-adenosyl-L-methionine <-> epoxyqueuosine(34) in tRNA + adenine + L-methionine  (generic compartment 1)
   Genes: queA;BA_4648;GBAA_4648;BAS4313
   Rhea 32155, 32156; MetaNetX MNXR166753

30. mnxr166754, EC 1.17.99.6
   queuosine(34) in tRNA + A + H2O <-> epoxyqueuosine(34) in tRNA + AH2  (generic compartment 1)
   Genes: queG;BA_0545;GBAA_0545;BAS0514
   Rhea 32159, 32160; MetaNetX MNXR166754

31. mnxr168324
   S-sulfanyl-L-cysteinyl-[cysteine desulfurase] + [sulfur-carrier protein ThiS]-C-terminal Gly-Gly-AMP + AH2 <-> L-cysteinyl-[cysteine desulfurase] + [sulfur-carrier protein ThiS]-C-terminal Gly-NH-CH2-C(O)SH + A + AMP  (generic compartment 1)
   Genes: thiI;BA_4899;GBAA_4899;BAS4545
   Rhea 43340, 43341; MetaNetX MNXR168324

32. mnxr166478, EC 2.8.1.10
   [sulfur-carrier protein ThiS]-C-terminal Gly-NH-CH2-C(O)SH + 2-iminoacetate + 1-deoxy-D-xylulose 5-phosphate <-> [sulfur-carrier protein ThiS]-C-terminal Gly-Gly + 2-[(2R,5Z)-2-carboxy-4-methylthiazol-5(2H)-ylidene]ethyl phosphate + 2 H2O  (generic compartment 1)
   Genes: thiG;BA_0732;GBAA_0732;BAS0698
   Rhea 26297, 26298; MetaNetX MNXR166478

33. mnxr168982, EC 2.8.1.13
   L-cysteinyl-[protein] + 2-thiouridine(34) in tRNA + diphosphate + A + AMP <-> S-sulfanyl-L-cysteinyl-[protein] + uridine(34) in tRNA + AH2 + ATP  (generic compartment 1)
   Genes: mnmA;trmU;BA_4625;GBAA_4625;BAS4291
   Rhea 47032, 47033; MetaNetX MNXR168982

34. mnxr189370, EC 1.6.99.1
   AH2 + NADP(+) <-> A + NADPH  (generic compartment 1)
   Genes: namA;BA_2038;GBAA_2038;BAS1891
   Rhea 13149, 13150; MetaNetX MNXR189370

35. mnxr165600, EC 6.1.1.10
   tRNA(Met) + ATP + L-methionine <-> diphosphate + AMP + L-Methionyl-tRNA (Met)  (generic compartment 1)
   Genes: metG1;metG;metS;BA_0036;GBAA_0036;BAS0037 or metG2;BA_5278;GBAA_5278;BAS4903
   Rhea 13481, 13482; MetaNetX MNXR165600

36. mnxr168206, EC 2.1.1.33
   N(7)-methylguanosine(46) in tRNA + S-adenosyl-L-homocysteine <-> guanosine(46) in tRNA + (S)-S-adenosyl-L-methionine  (generic compartment 1)
   Genes: trmB;BA_4950;GBAA_4950;BAS4594
   Rhea 42708, 42709; MetaNetX MNXR168206

37. mnxr168217, EC 2.1.1.177
   pseudouridine(1915) in 23S rRNA + (S)-S-adenosyl-L-methionine <-> N(3)-methylpseudouridine(1915) in 23S rRNA + S-adenosyl-L-homocysteine  (generic compartment 1)
   Genes: rlmH;BA_5708;GBAA_5708;BAS5312
   Rhea 42752, 42753; MetaNetX MNXR168217

38. mnxr168236, EC 2.1.1.297
   L-glutaminyl-[peptide chain release factor] + (S)-S-adenosyl-L-methionine <-> N(5)-methyl-L-glutaminyl-[peptide chain release factor] + S-adenosyl-L-homocysteine  (generic compartment 1)
   Genes: prmC;BA_5571;GBAA_5571;BAS5177
   Rhea 42896, 42897; MetaNetX MNXR168236

39. mnxr168244, EC 2.1.1.199
   cytidine(1402) in 16S rRNA + (S)-S-adenosyl-L-methionine <-> N(4)-methylcytidine(1402) in 16S rRNA + S-adenosyl-L-homocysteine  (generic compartment 1)
   Genes: rsmH;mraW;BA_4057;GBAA_4057;BAS3769
   Rhea 42928, 42929; MetaNetX MNXR168244

40. mnxr170231
   N(6),N(6),N(6)-trimethyl-L-lysyl-[protein] + 3 S-adenosyl-L-homocysteine <-> L-lysyl-[protein] + 3 (S)-S-adenosyl-L-methionine  (generic compartment 1)
   Genes: prmA;BA_4537;GBAA_4537;BAS4211
   Rhea 54192, 54193; MetaNetX MNXR170231

41. mnxr165509, EC 2.3.1.180
   3-oxobutanoyl-[ACP] + CO2 + CoA <-> acetyl-CoA + carboxyacetyl-[acyl-carrier protein]  (generic compartment 1)
   Genes: fabH1;fabH;BA_1184;GBAA_1184;BAS1095 or fabH2;BA_1826;GBAA_1826;BAS1691
   Rhea 12080, 12081; MetaNetX MNXR165509

42. mnxr170349, EC 2.1.3.15
   N(6)-biotinyl-L-lysyl-[protein] + malonyl-CoA <-> N(6)-carboxybiotinyl-L-lysyl-[protein] + acetyl-CoA  (generic compartment 1)
   Genes: accA;BA_4845;GBAA_4845;BAS4494 or accD;BA_4846;GBAA_4846;BAS4495
   Rhea 54728, 54729; MetaNetX MNXR170349

43. mnxr167256, EC 2.3.1.234
   adenosine(37) in tRNA + L-threonylcarbamoyladenylate <-> N(6)-L-threonylcarbamoyladenosine(37) in tRNA + AMP  (generic compartment 1)
   Genes: tsaD;gcp;BA_0261;GBAA_0261;BAS0247
   Rhea 37059, 37060; MetaNetX MNXR167256

44. mnxr168366, EC 1.17.7.3
   reduced + 2-C-methyl-D-erythritol 2,4-cyclic diphosphate <-> oxidized + (2E)-4-hydroxy-3-methylbut-2-enyl diphosphate + H2O  (generic compartment 1)
   Genes: ispG;gcpE;BA_4502;GBAA_4502;BAS4180
   Rhea 43604, 43605; MetaNetX MNXR168366

45. mnxr165528, EC 1.2.1.70
   tRNA(Glu) + (S)-4-amino-5-oxopentanoate + NADP(+) <-> L-Glutamyl-tRNA(Glu) + NADPH  (generic compartment 1)
   Genes: hemA;BA_4698;GBAA_4698;BAS4363
   Rhea 12344, 12345; MetaNetX MNXR165528

46. mnxr166281, EC 6.1.1.17
   tRNA(Glu) + ATP + L-glutamate <-> diphosphate + AMP + L-Glutamyl-tRNA(Glu)  (generic compartment 1)
   Genes: gltX;BA_0086;GBAA_0086;BAS0087
   Rhea 23540, 23541; MetaNetX MNXR166281

47. mnxr169272
   2 H(+) + 2 Fe(2+) + H2O2 <-> 2 Fe(3+) + 2 H2O  (generic compartment 1)
   Genes: dps1;dlp2;BA_2013;GBAA_2013;BAS1871 or dps2;dlp1;BA_5290;GBAA_5290;BAS4914
   Rhea 48712, 48713; MetaNetX MNXR169272

48. mnxr192328, EC 1.7.1.17, 1.7.1.6
   2 NADH + 2-(4-dimethylaminophenyl)diazenylbenzoate + 2 H(+) <-> anthranilate + N,N-dimethyl-1,4-phenylenediamine + 2 NAD(+)  (generic compartment 1)
   Genes: azoR1;BA_0966;GBAA_0966;BAS0908 or azoR2;BA_1908;GBAA_1908;BAS1770 or azoR3;BA_2239;GBAA_2239;BAS2085 or azoR4;BA_5660;GBAA_5660;BAS5262
   Rhea 55872, 55873; KEGG R12035; MetaNetX MNXR192328

49. mnxr194530
   NADH + 2 a quinone <-> 2 a 1,4-benzosemiquinone + NAD(+)  (generic compartment 1)
   Genes: azoR1;BA_0966;GBAA_0966;BAS0908 or azoR2;BA_1908;GBAA_1908;BAS1770 or azoR3;BA_2239;GBAA_2239;BAS2085 or azoR4;BA_5660;GBAA_5660;BAS5262
   Rhea 65952, 65953; MetaNetX MNXR194530

50. mnxr113698, EC 2.7.7.85
   3',3'-c-di-AMP + 2 diphosphate <-> 2 ATP  (generic compartment 1)
   Genes: disA;BA_0082;GBAA_0082;BAS0083
   Rhea 35655, 35656; KEGG R10342; MetaNetX MNXR113698

51. mnxr114816, EC 1.3.98.5
   2 CO2 + heme b + 4 H2O <-> 2 H(+) + Fe-coproporphyrin III + 2 H2O2  (generic compartment 1)
   Genes: chdC;BA_5637;GBAA_5637;BAS5239
   Rhea 56516, 56517; KEGG R11522; MetaNetX MNXR114816

52. mnxr143713, EC 2.4.1.315
   UDP + a 1,2-diacyl-3-O-(beta-D-Glc-(1->6)-beta-D-Glc-(1->6)-beta-D-Glc)-sn-glycerol <-> UDP-alpha-D-glucose + a 1,2-diacyl-3-O-(beta-D-Glc-(1->6)-beta-D-Glc)-sn-glycerol  (generic compartment 1)
   Genes: ugtP;BA_0511;GBAA_0511;BAS0483
   Rhea 39027, 39028; KEGG R10807; MetaNetX MNXR143713

53. mnxr165866, EC 2.4.1.336
   UDP + a 1,2-diacyl-3-O-(beta-D-glucopyranosyl)-sn-glycerol <-> UDP-alpha-D-glucose + a 1,2-diacyl-sn-glycerol  (generic compartment 1)
   Genes: ugtP;BA_0511;GBAA_0511;BAS0483
   Rhea 17285, 17286; MetaNetX MNXR165866

54. mnxr165396, EC 6.1.1.1
   tRNA(Tyr) + ATP + L-tyrosine <-> diphosphate + AMP + L-Tyrosyl-tRNA(Tyr)  (generic compartment 1)
   Genes: tyrS1;tyrS-1;BA_4911;GBAA_4911;BAS4556 or tyrS2;tyrS-2;BA_5314;GBAA_5314;BAS4936
   Rhea 10220, 10221; MetaNetX MNXR165396

55. mnxr165416, EC 2.7.7.56
   tRNA(n) + a ribonucleoside 5'-diphosphate <-> tRNA(n+1) + phosphate  (generic compartment 1)
   Genes: rph;BA_4715;GBAA_4715;BAS4377
   Rhea 10628, 10629; MetaNetX MNXR165416

56. mnxr165425, EC 6.1.1.9
   tRNA(Val) + L-valine + ATP <-> diphosphate + AMP + L-Valyl-tRNA(Val)  (generic compartment 1)
   Genes: valS;BA_4690;GBAA_4690;BAS4355
   Rhea 10704, 10705; MetaNetX MNXR165425

57. mnxr165442, EC 6.1.1.5
   tRNA(Ile) + ATP + L-isoleucine <-> diphosphate + AMP + L-Isoleucyl-tRNA(Ile)  (generic compartment 1)
   Genes: ileS1;BA_4034;GBAA_4034;BAS3746 or ileS2;BA_2181;GBAA_2181;BAS2027
   Rhea 11060, 11061; MetaNetX MNXR165442

58. mnxr165450, EC 6.1.1.22
   tRNA(Asn) + L-asparagine + ATP <-> diphosphate + AMP + L-Asparaginyl-tRNA(Asn)  (generic compartment 1)
   Genes: asnS;BA_4802;GBAA_4802;BAS4454
   Rhea 11180, 11181; MetaNetX MNXR165450

59. mnxr165672, EC 6.3.5.6
   L-aspartyl-tRNA(Asn) + L-glutamine + ATP + H2O <-> ADP + L-glutamate + L-Asparaginyl-tRNA(Asn) + phosphate  (generic compartment 1)
   Genes: gatB;BA_0322;GBAA_0322;BAS0307 or gatC;BA_0320;GBAA_0320;BAS0305
   Rhea 14513, 14514; MetaNetX MNXR165672

60. mnxr165884, EC 6.3.5.7
   L-glutamyl-tRNA(Gln) + L-glutamine + ATP + H2O <-> ADP + L-glutamate + L-Glutaminyl-tRNA(Gln) + phosphate  (generic compartment 1)
   Genes: gatA;BA_0321;GBAA_0321;BAS0306 or gatB;BA_0322;GBAA_0322;BAS0307 or gatC;BA_0320;GBAA_0320;BAS0305
   Rhea 17521, 17522; MetaNetX MNXR165884

61. mnxr165482, EC 6.1.1.4
   tRNA(Leu) + L-leucine + ATP <-> diphosphate + AMP + L-Leucyl-tRNA(Leu)  (generic compartment 1)
   Genes: leuS;BA_4991;GBAA_4991;BAS4637
   Rhea 11688, 11689; MetaNetX MNXR165482

62. mnxr165490, EC 5.3.1.9
   aldehydo-D-glucose 6-phosphate <-> keto-D-fructose 6-phosphate  (generic compartment 1)
   Genes: pgi;BA_5130;GBAA_5130;BAS4767
   Rhea 11816, 11817; MetaNetX MNXR165490

63. mnxr165515, EC 1.2.4.2
   [dihydrolipoyllysine-residue succinyltransferase]-(R)-N(6)-lipoyl-L-lysine + 2-oxoglutarate <-> [dihydrolipoyllysine-residue succinyltransferase]-(R)-N(6)-(S(8)-succinyldihydrolipoyl)-L-lysine + CO2  (generic compartment 1)
   Genes: odhA;BA_1270;GBAA_1270;BAS1177
   Rhea 12188, 12189; MetaNetX MNXR165515

64. mnxr165522, EC 6.1.1.11
   tRNA(Ser) + ATP + L-serine <-> L-seryl-tRNA(Ser) + diphosphate + AMP  (generic compartment 1)
   Genes: serS;BA_0012;GBAA_0012;BAS0015
   Rhea 12292, 12293; MetaNetX MNXR165522

65. mnxr165582, EC 4.2.1.59
   a (2E)-enoyl-[ACP] + H2O <-> a (3R)-hydroxyacyl-[ACP]  (generic compartment 1)
   Genes: fabZ;BA_5508;GBAA_5508;BAS5116
   Rhea 13097, 13098; MetaNetX MNXR165582

66. mnxr165633, EC 2.6.1.13
   L-glutamate 5-semialdehyde + an L-alpha-amino acid <-> a 2-oxocarboxylate + L-ornithine  (generic compartment 1)
   Genes: rocD;BA_1154;GBAA_1154;BAS1071
   Rhea 13877, 13878; MetaNetX MNXR165633

67. mnxr165638, EC 3.1.1.96
   tRNA + a D-alpha-amino acid <-> a D-aminoacyl-tRNA + H2O  (generic compartment 1)
   Genes: dtd;BA_4636;GBAA_4636;BAS4301
   Rhea 13953, 13954; MetaNetX MNXR165638

68. mnxr165659, EC 6.1.1.15
   tRNA(Pro) + L-proline + ATP <-> diphosphate + AMP + L-Prolyl-tRNA(Pro)  (generic compartment 1)
   Genes: proS1;BA_3957;GBAA_3957;BAS3670 or proS2;BA_0396;GBAA_0396;BAS0382
   Rhea 14305, 14306; MetaNetX MNXR165659

69. mnxr165664, EC 2.7.7.72
   a tRNA precursor + 2 CTP + ATP <-> a tRNA with a 3' CCA end + 3 diphosphate  (generic compartment 1)
   Genes: cca;BA_1559;GBAA_1559;BAS1446
   Rhea 14433, 14434; MetaNetX MNXR165664

70. mnxr165870, EC 6.1.1.21
   tRNA(His) + L-histidine + ATP <-> diphosphate + AMP + L-Histidyl-tRNA(His)  (generic compartment 1)
   Genes: hisS-1;BA_3376;GBAA_3376;BAS3130 or hisS-2;BA_4633;GBAA_4633;BAS4298
   Rhea 17313, 17314; MetaNetX MNXR165870

71. mnxr165903, EC 6.1.1.16
   tRNA(Cys) + ATP + L-cysteine <-> diphosphate + AMP + L-Cysteinyl-tRNA(Cys)  (generic compartment 1)
   Genes: cysS;BA_0089;GBAA_0089;BAS0089
   Rhea 17773, 17774; MetaNetX MNXR165903

72. mnxr165918, EC 2.7.11.1, 2.7.11.11, 2.7.11.12, 2.7.11.13, 2.7.11.17, 2.7.11.21, 2.7.11.22, 2.7.11.24, 2.7.11.25, 2.7.12.1, 2.7.12.2
   O-phospho-L-seryl-[protein] + ADP <-> L-seryl-[protein] + ATP  (generic compartment 1)
   Genes: prkC;BA_4000;GBAA_4000;BAS3713 or rsbW;BA_0991;GBAA_0991;BAS0927 or spoIIAB;BA_4295;GBAA_4295;BAS3984
   Rhea 17989, 17990; MetaNetX MNXR165918

73. mnxr171047
   3-O-(5'-adenylyl)-L-seryl-[protein] + diphosphate <-> L-seryl-[protein] + ATP  (generic compartment 1)
   Genes: selO;BA_3567;GBAA_3567;BAS3307
   Rhea 58120, 58121; MetaNetX MNXR171047

74. mnxr165929, EC 2.7.4.6
   ATP + a ribonucleoside 5'-diphosphate <-> ADP + a ribonucleoside 5'-triphosphate  (generic compartment 1)
   Genes: ndk;BA_1536;GBAA_1536;BAS1425
   Rhea 18113, 18114; MetaNetX MNXR165929

75. mnxr166137, EC 2.7.7.48, 2.7.7.6
   RNA(n) + a ribonucleoside 5'-triphosphate <-> RNA(n+1) + diphosphate  (generic compartment 1)
   Genes: rpoA;BA_0137;GBAA_0137;BAS0137 or rpoB;BA_0102;GBAA_0102;BAS0102 or rpoC;BA_0103;GBAA_0103;BAS0103 or rpoY;BA_4189;GBAA_4189;BAS3886 or rpoZ;BA_4008;GBAA_4008;BAS3721
   Rhea 21248, 21249; MetaNetX MNXR166137

76. mnxr166188, EC 2.7.7.8
   RNA(n) + a ribonucleoside 5'-diphosphate <-> RNA(n+1) + phosphate  (generic compartment 1)
   Genes: pnp;BA_3944;GBAA_3944;BAS3658
   Rhea 22096, 22097; MetaNetX MNXR166188

77. mnxr165934, EC 2.4.1.21
   [(1->4)-alpha-D-glucosyl](n) + ADP-alpha-D-glucose <-> [(1->4)-alpha-D-glucosyl](n+1) + ADP  (generic compartment 1)
   Genes: glgA;BA_5120;GBAA_5120;BAS4758
   Rhea 18189, 18190; MetaNetX MNXR165934

78. mnxr165943, EC 6.1.1.23
   tRNA(Asx) + L-aspartate + ATP <-> L-aspartyl-tRNA(Asx) + diphosphate + AMP  (generic compartment 1)
   Genes: aspS;aspS-2;BA_4632;GBAA_4632;BAS4297
   Rhea 18349, 18350; MetaNetX MNXR165943

79. mnxr165949, EC 4.1.99.12
   D-ribulose 5-phosphate <-> H(+) + (2S)-2-hydroxy-3-oxobutyl phosphate + formate  (generic compartment 1)
   Genes: ribBA;BA_4333;GBAA_4333;BAS4020
   Rhea 18457, 18458; MetaNetX MNXR165949

80. mnxr166461, EC 2.5.1.78
   6,7-dimethyl-8-(1-D-ribityl)lumazine + H(+) + phosphate + 2 H2O <-> (2S)-2-hydroxy-3-oxobutyl phosphate + 5-amino-6-(D-ribitylamino)uracil  (generic compartment 1)
   Genes: ribH;BA_4334;GBAA_4334;BAS4021
   Rhea 26152, 26153; MetaNetX MNXR166461

81. mnxr166349, EC 3.5.1.88
   N-terminal N-formyl-L-methionyl-[peptide] + H2O <-> N-terminal L-methionyl-[peptide] + formate  (generic compartment 1)
   Genes: def1;BA_4005;GBAA_4005;BAS3718 or def2;BA_4187;GBAA_4187;BAS3884
   Rhea 24420, 24421; MetaNetX MNXR166349

82. mnxr166021, EC 6.1.1.20
   tRNA(Phe) + ATP + L-phenylalanine <-> diphosphate + AMP + L-Phenylalanyl-tRNA(Phe)  (generic compartment 1)
   Genes: pheS;BA_4804;GBAA_4804;BAS4456 or pheT;BA_4803;GBAA_4803;BAS4455
   Rhea 19413, 19414; MetaNetX MNXR166021

83. mnxr166030, EC 2.7.4.1
   [phosphate](n+1) + ADP <-> [phosphate](n) + ATP  (generic compartment 1)
   Genes: ppk;BA_4208;GBAA_4208;BAS3903
   Rhea 19573, 19574; MetaNetX MNXR166030

84. mnxr166047, EC 2.4.2.1
   alpha-D-ribose 1-phosphate + a purine nucleobase <-> a purine D-ribonucleoside + phosphate  (generic compartment 1)
   Genes: deoD;BA_1483;GBAA_1483;BAS1372
   Rhea 19805, 19806; MetaNetX MNXR166047

85. mnxr166080, EC 2.3.1.204
   L-lysyl-[lipoyl-carrier protein] + N(6)-octanoyl-L-lysyl-[glycine-cleavage complex H protein] <-> L-lysyl-[glycine-cleavage complex H protein] + N(6)-octanoyl-L-lysyl-[lipoyl-carrier protein]  (generic compartment 1)
   Genes: lipL;BA_5635;GBAA_5635;BAS5237
   Rhea 20213, 20214; MetaNetX MNXR166080

86. mnxr166084, EC 6.1.1.19
   tRNA(Arg) + ATP + L-arginine <-> diphosphate + AMP + L-Arginyl-tRNA(Arg)  (generic compartment 1)
   Genes: argS1;BA_5611;GBAA_5611;BAS5213 or argS2;BA_2175;GBAA_2175;BAS2021
   Rhea 20301, 20302; MetaNetX MNXR166084

87. mnxr166108, EC 6.1.1.6
   L-lysyl-tRNA(Lys) + diphosphate + AMP <-> tRNA(Lys) + L-lysine + ATP  (generic compartment 1)
   Genes: lysS;BA_0076;GBAA_0076;BAS0076
   Rhea 20792, 20793; MetaNetX MNXR166108

88. mnxr168393, EC 6.3.4.19
   cytidine(34) in tRNA(Ile2) + L-lysine + ATP <-> lysidine(34) in tRNA(Ile2) + diphosphate + AMP  (generic compartment 1)
   Genes: tilS;BA_0062;GBAA_0062;BAS0062
   Rhea 43744, 43745; MetaNetX MNXR168393

89. mnxr166110, EC 4.1.1.65
   a 1,2-diacyl-sn-glycero-3-phospho-L-serine <-> a 1,2-diacyl-sn-glycero-3-phosphoethanolamine + CO2  (generic compartment 1)
   Genes: psd;BA_4565;GBAA_4565;BAS4235
   Rhea 20828, 20829; MetaNetX MNXR166110

90. mnxr166165, EC 1.14.14.18
   3 reduced [NADPH--hemoprotein reductase] + heme b + 3 O2 <-> 3 oxidized [NADPH--hemoprotein reductase] + biliverdin IXalpha + CO + Fe(2+) + 3 H2O  (generic compartment 1)
   Genes: isdG;BA_4782;GBAA_4782;BAS4437
   Rhea 21764, 21765; MetaNetX MNXR166165

91. mnxr166179, EC 1.8.4.10
   [thioredoxin]-dithiol + adenosine 5'-phosphosulfate <-> [thioredoxin]-disulfide + sulfite + AMP  (generic compartment 1)
   Genes: cysH;BA_1440;GBAA_1440;BAS1330
   Rhea 21976, 21977; MetaNetX MNXR166179

92. mnxr168415, EC 1.20.4.4
   [thioredoxin]-dithiol + arsenate <-> [thioredoxin]-disulfide + arsenite + H2O  (generic compartment 1)
   Genes: arsC;BA_3196;GBAA_3196;BAS2971
   Rhea 43848, 43849; MetaNetX MNXR168415

93. mnxr166205, EC 5.4.99.12
   uridine(38/39/40) in tRNA <-> pseudouridine(38/39/40) in tRNA  (generic compartment 1)
   Genes: truA1;BA_0142;GBAA_0142;BAS0142 or truA2;BA_0487;GBAA_0487;BAS0462
   Rhea 22376, 22377; MetaNetX MNXR166205

94. mnxr166322, EC 6.1.1.2
   tRNA(Trp) + ATP + L-tryptophan <-> diphosphate + AMP + L-Tryptophanyl-tRNA(Trp)  (generic compartment 1)
   Genes: trpS;BA_1188;GBAA_1188;BAS1099
   Rhea 24080, 24081; MetaNetX MNXR166322

95. mnxr166324, EC 2.4.2.29
   guanosine(34) in tRNA + 7-aminomethyl-7-carbaguanine <-> 7-aminomethyl-7-carbaguanosine(34) in tRNA + guanine  (generic compartment 1)
   Genes: tgt;BA_4647;GBAA_4647;BAS4312
   Rhea 24104, 24105; MetaNetX MNXR166324

96. mnxr166714
   2 1,2-diacyl-sn-glycero-3-phospho-(1'-sn-glycerol) <-> a cardiolipin + glycerol  (generic compartment 1)
   Genes: cls1;cls-1;BA_0625;GBAA_0625;BAS0592 or cls2;cls-2;BA_1204;GBAA_1204;BAS1112
   Rhea 31451, 31452; MetaNetX MNXR166714

97. mnxr166881, EC 2.5.1.n9
   diphosphate + 3-heptaprenyl-sn-glycero-1-phosphate <-> sn-glycerol 1-phosphate + all-trans-heptaprenyl diphosphate  (generic compartment 1)
   Genes: pcrB;BA_0304;GBAA_0304;BAS0290
   Rhea 33495, 33496; MetaNetX MNXR166881

98. mnxr170772, EC 2.5.1.145
   L-cysteinyl-[prolipoprotein] + 1,2-diacyl-sn-glycero-3-phospho-(1'-sn-glycerol) <-> S-1,2-diacyl-sn-glyceryl-L-cysteinyl-[prolipoprotein] + sn-glycerol 1-phosphate  (generic compartment 1)
   Genes: lgt;BA_5391;GBAA_5391;BAS5011
   Rhea 56712, 56713; MetaNetX MNXR170772

99. mnxr167172, EC 2.4.2.1
   2-deoxy-alpha-D-ribose 1-phosphate + a purine nucleobase <-> a purine 2'-deoxy-D-ribonucleoside + phosphate  (generic compartment 1)
   Genes: deoD;BA_1483;GBAA_1483;BAS1372
   Rhea 36431, 36432; MetaNetX MNXR167172

100. mnxr168179, EC 5.4.99.25
   uridine(55) in tRNA <-> pseudouridine(55) in tRNA  (generic compartment 1)
   Genes: truB;BA_3947;GBAA_3947;BAS3661
   Rhea 42532, 42533; MetaNetX MNXR168179

101. mnxr168189, EC 6.1.1.11
   tRNA(Sec) + ATP + L-serine <-> L-seryl-tRNA(Sec) + diphosphate + AMP  (generic compartment 1)
   Genes: serS;BA_0012;GBAA_0012;BAS0015
   Rhea 42580, 42581; MetaNetX MNXR168189

102. mnxr168335, EC 2.7.14.1
   L-arginyl-[protein] + ATP <-> N(omega)-phospho-L-arginyl-[protein] + ADP  (generic compartment 1)
   Genes: mcsB;BA_0079;GBAA_0079;BAS0080
   Rhea 43384, 43385; MetaNetX MNXR168335

103. mnxr168384, EC 2.7.11.32
   N(tele)-phospho-L-histidyl/L-threonyl-[pyruvate, phosphate dikinase] + ADP <-> N(tele)-phospho-L-histidyl/O-phospho-L-threonyl-[pyruvate, phosphate dikinase] + AMP  (generic compartment 1)
   Genes: BA_4520;GBAA_4520;BAS4196
   Rhea 43692, 43693; MetaNetX MNXR168384

104. mnxr168385, EC 2.7.4.27
   N(tele)-phospho-L-histidyl/L-threonyl-[pyruvate, phosphate dikinase] + diphosphate <-> N(tele)-phospho-L-histidyl/O-phospho-L-threonyl-[pyruvate, phosphate dikinase] + phosphate  (generic compartment 1)
   Genes: BA_4520;GBAA_4520;BAS4196
   Rhea 43696, 43697; MetaNetX MNXR168385

105. mnxr168549, EC 2.7.4.6
   ATP + a 2'-deoxyribonucleoside 5'-diphosphate <-> ADP + a 2'-deoxyribonucleoside 5'-triphosphate  (generic compartment 1)
   Genes: ndk;BA_1536;GBAA_1536;BAS1425
   Rhea 44640, 44641; MetaNetX MNXR168549

106. mnxr166212, EC 2.7.7.31, 2.7.7.49, 2.7.7.7
   DNA(n) + a 2'-deoxyribonucleoside 5'-triphosphate <-> DNA(n+1) + diphosphate  (generic compartment 1)
   Genes: dinB;BA_4366;GBAA_4366;BAS4051
   Rhea 22508, 22509; MetaNetX MNXR166212

107. mnxr168911
   [HPr protein]-L-serine + ATP <-> [HPr protein]-O-phospho-L-serine + ADP  (generic compartment 1)
   Genes: hprK;BA_5392;GBAA_5392;BAS5012
   Rhea 46600, 46601; MetaNetX MNXR168911

108. mnxr168912
   [HPr protein]-L-serine + diphosphate <-> [HPr protein]-O-phospho-L-serine + phosphate  (generic compartment 1)
   Genes: hprK;BA_5392;GBAA_5392;BAS5012
   Rhea 46604, 46605; MetaNetX MNXR168912

109. mnxr168913, EC 2.7.11.1, 2.7.11.11, 2.7.11.12, 2.7.11.13, 2.7.11.17, 2.7.11.21, 2.7.11.22, 2.7.11.24, 2.7.11.25, 2.7.12.1, 2.7.12.2
   L-threonyl-[protein] + ATP <-> O-phospho-L-threonyl-[protein] + ADP  (generic compartment 1)
   Genes: prkC;BA_4000;GBAA_4000;BAS3713 or rsbW;BA_0991;GBAA_0991;BAS0927 or spoIIAB;BA_4295;GBAA_4295;BAS3984
   Rhea 46608, 46609; MetaNetX MNXR168913

110. mnxr170128, EC 3.1.1.96
   glycyl-tRNA(Ala) + H2O <-> tRNA(Ala) + glycine  (generic compartment 1)
   Genes: dtd;BA_4636;GBAA_4636;BAS4301
   Rhea 53744, 53745; MetaNetX MNXR170128

111. mnxr165773, EC 6.1.1.14
   tRNA(Gly) + glycine + ATP <-> diphosphate + AMP + Glycyl-tRNA(Gly)  (generic compartment 1)
   Genes: glyQS;glyS;BA_5147;GBAA_5147;BAS4784
   Rhea 16013, 16014; MetaNetX MNXR165773

112. mnxr166338, EC 1.4.4.2
   N(6)-lipoyl-L-lysyl-[glycine-cleavage complex H protein] + glycine <-> (R)-N(6)-(S(8)-aminomethyldihydrolipoyl)-L-lysyl-[glycine-cleavage complex H protein] + CO2  (generic compartment 1)
   Genes: gcvPA;BA_4448;GBAA_4448;BAS4130 or gcvPB;BA_4447;GBAA_4447;BAS4129
   Rhea 24304, 24305; MetaNetX MNXR166338

113. mnxr170254, EC 2.7.7.n1
   L-tyrosyl-[protein] + ATP <-> O-(5'-adenylyl)-L-tyrosyl-[protein] + diphosphate  (generic compartment 1)
   Genes: selO;BA_3567;GBAA_3567;BAS3307
   Rhea 54288, 54289; MetaNetX MNXR170254

114. mnxr170255, EC 2.7.7.n1
   L-threonyl-[protein] + ATP <-> 3-O-(5'-adenylyl)-L-threonyl-[protein] + diphosphate  (generic compartment 1)
   Genes: selO;BA_3567;GBAA_3567;BAS3307
   Rhea 54292, 54293; MetaNetX MNXR170255

115. mnxr170284, EC 3.1.1.29
   tRNA + an N-acyl-L-amino acid <-> N-acyl-L-alpha-aminoacyl-tRNA + H2O  (generic compartment 1)
   Genes: pth;spoVC;BA_0050;GBAA_0050;BAS0050
   Rhea 54448, 54449; MetaNetX MNXR170284

116. mnxr170432, EC 6.2.1.54
   holo-[D-alanyl-carrier protein] + D-alanine + ATP <-> D-alanyl-[D-alanyl-carrier protein] + diphosphate + AMP  (generic compartment 1)
   Genes: dltA;BA_1389;GBAA_1389;BAS1287
   Rhea 55132, 55133; MetaNetX MNXR170432

117. mnxr171052
   cytidine(34) in elongator tRNA(Met) + acetate + ATP <-> N(4)-acetylcytidine(34) in elongator tRNA(Met) + diphosphate + AMP  (generic compartment 1)
   Genes: tmcAL;BA_4135;GBAA_4135;BAS3837
   Rhea 58144, 58145; MetaNetX MNXR171052

118. mnxr194084, EC 6.2.1.62
   holo-[aryl-carrier protein] + 3,4-dihydroxybenzoate + ATP <-> 3,4-dihydroxybenzoyl-[aryl-carrier protein] + diphosphate + AMP  (generic compartment 1)
   Genes: asbC;GBAA_1983
   Rhea 62460, 62461; MetaNetX MNXR194084

119. mnxr194085
   holo-[aryl-carrier protein] + 3,4-dihydroxybenzoyl-5'-AMP <-> 3,4-dihydroxybenzoyl-[aryl-carrier protein] + AMP  (generic compartment 1)
   Genes: asbC;GBAA_1983
   Rhea 62476, 62477; MetaNetX MNXR194085

120. mnxr194149
   holo-[aryl-carrier protein] + petrobactin <-> 3,4-dihydroxybenzoyl-[aryl-carrier protein] + N(1)-(3,4-dihydroxybenzoyl)-N(8),N'(8)-citryl-bis(spermidine)  (generic compartment 1)
   Genes: asbE;GBAA_1985
   Rhea 63820, 63821; MetaNetX MNXR194149

121. mnxr194183
   holo-[aryl-carrier protein] + N(1)-(3,4-dihydroxybenzoyl)-N(8),N'(8)-citryl-bis(spermidine) <-> 3,4-dihydroxybenzoyl-[aryl-carrier protein] + N(8),N'(8)-citryl-bis(spermidine)  (generic compartment 1)
   Genes: asbE;GBAA_1985
   Rhea 64024, 64025; MetaNetX MNXR194183

122. mnxr194184
   holo-[aryl-carrier protein] + N(1)-(3,4-dihydroxybenzoyl)-N(8)-citryl-spermidine <-> 3,4-dihydroxybenzoyl-[aryl-carrier protein] + N(8)-citryl-spermidine  (generic compartment 1)
   Genes: asbE;GBAA_1985
   Rhea 64028, 64029; MetaNetX MNXR194184

123. mnxr194631, EC 4.2.99.18
   phospho-5'-(DNA) + (DNA)-3'-(deoxyribonucleoside 5'-phosphate)-(2,3-dehydro-2,3-deoxyribose 5'-phosphate) <-> (DNA)-(deoxyribonucleoside 5'-phosphate)-(deoxyribose 5'-phosphate)-(deoxyribonucleoside 5'-phosphate)  (generic compartment 1)
   Genes: mutM;fpg;BA_4830;GBAA_4830;BAS4481
   Rhea 66592, 66593; MetaNetX MNXR194631

124. reac80699395
   [protein]-peptidylproline (omega=0) <-> [protein]-peptidylproline (omega=180)  (generic compartment 1)
   Genes: prsA1;prsA-1;BA_1041;GBAA_1041;BAS0974 or prsA2;prsA-2;BA_1169;GBAA_1169;BAS1084 or prsA3;prsA-3;BA_2336;GBAA_2336;BAS2178 or tig;BA_4705;GBAA_4705;BAS4370

125. mnxr168787, EC 1.1.5.4
   (S)-malate + a quinone <-> oxaloacetate + a quinol  (generic compartment 1)
   Genes: mqo;BA_2974;GBAA_2974;BAS2762
   Rhea 46012, 46013; MetaNetX MNXR168787

126. mnxr170486
   2 a quinol + O2 <-> 2 a quinone + 2 H2O  (generic compartment 1)
   Genes: qoxA;BA_0703;GBAA_0703;BAS0669
   Rhea 55376, 55377; MetaNetX MNXR170486

Genes: mtaD;BA_1865;GBAA_1865;BAS1729, leuB;BA_1421;GBAA_1421;BAS1312, leuC;BA_1422;GBAA_1422;BAS1313, leuD;BA_1423;GBAA_1423;BAS1314, disA;BA_0082;GBAA_0082;BAS0083, chdC;BA_5637;GBAA_5637;BAS5239, ugtP;BA_0511;GBAA_0511;BAS0483, tyrS1;tyrS-1;BA_4911;GBAA_4911;BAS4556, tyrS2;tyrS-2;BA_5314;GBAA_5314;BAS4936, rph;BA_4715;GBAA_4715;BAS4377, valS;BA_4690;GBAA_4690;BAS4355, ileS1;BA_4034;GBAA_4034;BAS3746, ileS2;BA_2181;GBAA_2181;BAS2027, asnS;BA_4802;GBAA_4802;BAS4454, leuS;BA_4991;GBAA_4991;BAS4637, pgi;BA_5130;GBAA_5130;BAS4767, acpS;BA_0250;GBAA_0250;BAS0236, fabH1;fabH;BA_1184;GBAA_1184;BAS1095, fabH2;BA_1826;GBAA_1826;BAS1691, odhA;BA_1270;GBAA_1270;BAS1177, serS;BA_0012;GBAA_0012;BAS0015, hemA;BA_4698;GBAA_4698;BAS4363, alaS;BA_4616;GBAA_4616;BAS4284, fabZ;BA_5508;GBAA_5508;BAS5116, metG1;metG;metS;BA_0036;GBAA_0036;BAS0037, metG2;BA_5278;GBAA_5278;BAS4903, rocD;BA_1154;GBAA_1154;BAS1071, dtd;BA_4636;GBAA_4636;BAS4301, proS1;BA_3957;GBAA_3957;BAS3670, proS2;BA_0396;GBAA_0396;BAS0382, cca;BA_1559;GBAA_1559;BAS1446, gatB;BA_0322;GBAA_0322;BAS0307, gatC;BA_0320;GBAA_0320;BAS0305, glyQS;glyS;BA_5147;GBAA_5147;BAS4784, lipA;BA_5205;GBAA_5205;BAS4840, trmFO;gid;BA_3970;GBAA_3970;BAS3683, gcvT;BA_4449;GBAA_4449;BAS4131, bioC;BA_4337;GBAA_4337;BAS4024, hisS-1;BA_3376;GBAA_3376;BAS3130, hisS-2;BA_4633;GBAA_4633;BAS4298, gatA;BA_0321;GBAA_0321;BAS0306, lipM;BA_4431;GBAA_4431;BAS4111, cysS;BA_0089;GBAA_0089;BAS0089, prkC;BA_4000;GBAA_4000;BAS3713, rsbW;BA_0991;GBAA_0991;BAS0927, spoIIAB;BA_4295;GBAA_4295;BAS3984, ndk;BA_1536;GBAA_1536;BAS1425, glgA;BA_5120;GBAA_5120;BAS4758, aspS;aspS-2;BA_4632;GBAA_4632;BAS4297, ribBA;BA_4333;GBAA_4333;BAS4020, pheS;BA_4804;GBAA_4804;BAS4456, pheT;BA_4803;GBAA_4803;BAS4455, ppk;BA_4208;GBAA_4208;BAS3903, rsmA;ksgA;BA_0039;GBAA_0039;BAS0040, deoD;BA_1483;GBAA_1483;BAS1372, BA_0352;GBAA_0352;BAS0337, BA_5160;GBAA_5160;BAS4797, lipL;BA_5635;GBAA_5635;BAS5237, argS1;BA_5611;GBAA_5611;BAS5213, argS2;BA_2175;GBAA_2175;BAS2021, lysS;BA_0076;GBAA_0076;BAS0076, psd;BA_4565;GBAA_4565;BAS4235, rpoA;BA_0137;GBAA_0137;BAS0137, rpoB;BA_0102;GBAA_0102;BAS0102, rpoC;BA_0103;GBAA_0103;BAS0103, rpoY;BA_4189;GBAA_4189;BAS3886, rpoZ;BA_4008;GBAA_4008;BAS3721, isdG;BA_4782;GBAA_4782;BAS4437, cysH;BA_1440;GBAA_1440;BAS1330, bioB;BA_4336;GBAA_4336;BAS4023, pnp;BA_3944;GBAA_3944;BAS3658, truA1;BA_0142;GBAA_0142;BAS0142, truA2;BA_0487;GBAA_0487;BAS0462, dinB;BA_4366;GBAA_4366;BAS4051, gltX;BA_0086;GBAA_0086;BAS0087, trpS;BA_1188;GBAA_1188;BAS1099, tgt;BA_4647;GBAA_4647;BAS4312, thiI;BA_4899;GBAA_4899;BAS4545, gcvPA;BA_4448;GBAA_4448;BAS4130, gcvPB;BA_4447;GBAA_4447;BAS4129, fmt;BA_4004;GBAA_4004;BAS3717, def1;BA_4005;GBAA_4005;BAS3718, def2;BA_4187;GBAA_4187;BAS3884, ispH;lytB;BA_4511;GBAA_4511;BAS4190, ribH;BA_4334;GBAA_4334;BAS4021, thiG;BA_0732;GBAA_0732;BAS0698, miaA;BA_3843;GBAA_3843;BAS3560, cls1;cls-1;BA_0625;GBAA_0625;BAS0592, cls2;cls-2;BA_1204;GBAA_1204;BAS1112, queA;BA_4648;GBAA_4648;BAS4313, queG;BA_0545;GBAA_0545;BAS0514, pcrB;BA_0304;GBAA_0304;BAS0290, trmD;BA_3979;GBAA_3979;BAS3692, tsaD;gcp;BA_0261;GBAA_0261;BAS0247, miaB;BA_3908;GBAA_3908;BAS3621, bioF;BA_4339;GBAA_4339;BAS4026, plsX;BA_3991;GBAA_3991;BAS3704, truB;BA_3947;GBAA_3947;BAS3661, menG;BA_1534;GBAA_1534;BAS1423, trmB;BA_4950;GBAA_4950;BAS4594, rlmH;BA_5708;GBAA_5708;BAS5312, prmC;BA_5571;GBAA_5571;BAS5177, rlmN;BA_4002;GBAA_4002;BAS3715, rsmH;mraW;BA_4057;GBAA_4057;BAS3769, mcsB;BA_0079;GBAA_0079;BAS0080, ispG;gcpE;BA_4502;GBAA_4502;BAS4180, cobB;BA_3089;GBAA_3089;BAS2874, BA_4520;GBAA_4520;BAS4196, tilS;BA_0062;GBAA_0062;BAS0062, arsC;BA_3196;GBAA_3196;BAS2971, mqo;BA_2974;GBAA_2974;BAS2762, hprK;BA_5392;GBAA_5392;BAS5012, mnmA;trmU;BA_4625;GBAA_4625;BAS4291, dps1;dlp2;BA_2013;GBAA_2013;BAS1871, dps2;dlp1;BA_5290;GBAA_5290;BAS4914, prmA;BA_4537;GBAA_4537;BAS4211, selO;BA_3567;GBAA_3567;BAS3307, pth;spoVC;BA_0050;GBAA_0050;BAS0050, accA;BA_4845;GBAA_4845;BAS4494, accD;BA_4846;GBAA_4846;BAS4495, tgl;BA_4173;GBAA_4173;BAS3875, dltA;BA_1389;GBAA_1389;BAS1287, qoxA;BA_0703;GBAA_0703;BAS0669, lgt;BA_5391;GBAA_5391;BAS5011, tmcAL;BA_4135;GBAA_4135;BAS3837, namA;BA_2038;GBAA_2038;BAS1891, azoR1;BA_0966;GBAA_0966;BAS0908, azoR2;BA_1908;GBAA_1908;BAS1770, azoR3;BA_2239;GBAA_2239;BAS2085, azoR4;BA_5660;GBAA_5660;BAS5262, asbC;GBAA_1983, asbE;GBAA_1985, mutM;fpg;BA_4830;GBAA_4830;BAS4481, prsA1;prsA-1;BA_1041;GBAA_1041;BAS0974, prsA2;prsA-2;BA_1169;GBAA_1169;BAS1084, prsA3;prsA-3;BA_2336;GBAA_2336;BAS2178, tig;BA_4705;GBAA_4705;BAS4370